Degradation of aromatic compounds - Maricurvus nonylphenolicus
KEGG pathway mny01220
Organism: Maricurvus nonylphenolicus (Prokaryotes > Bacteria > other Gammaproteobacteria > Maricurvus)
Projected from a reference pathway through KEGG orthologs, so not all of it need apply to this organism.
Only part of this genome's gene assignments is listed here.
Class: Pathway map

[Reactions]
  4-Hydroxy-2-oxopentanoate => Pyruvate + Acetaldehyde. Acetaldehyde + Pyruvate <=> 4-Hydroxy-2-oxopentanoate (R00750, EC 4.1.3.39). Catalysed by 4-hydroxy 2-oxovalerate aldolase: dmpG (R50073_13380).
  Acetaldehyde => Acetyl-CoA. Acetaldehyde + CoA + NAD+ <=> Acetyl-CoA + NADH + H+ (R00228, EC 1.2.1.10). Catalysed by acetaldehyde dehydrogenase: mhpF (R50073_13370).
  2-Oxo-2,3-dihydrofuran-5-acetate => 3-Oxoadipate. 2-Oxo-2,3-dihydrofuran-5-acetate + H2O <=> 3-Oxoadipate (R02991, EC 3.1.1.24). Catalysed by 3-oxoadipate enol-lactonase: pcaD (R50073_23780).
